Biosynthesis of secondary metabolites - Staphylococcus aureus 04-02981 (MRSA) (part 1 of 2)
KEGG pathway suy01110
Organism: Staphylococcus aureus 04-02981 (MRSA) (Prokaryotes > Bacteria > Bacilli > Staphylococcus)
Genes are placed on KEGG's reference pathway by orthology. The organism may not use every step.
Class: Pathway map

Valine/isoleucine biosynthesis, pyruvate => valine / 2-oxobutanoate => isoleucine (module M00019, complete in this genome)
1. Pyruvate <=> (S)-2-Acetolactate. (S)-2-Acetolactate + CO2 <=> 2 Pyruvate (R00226, EC 2.2.1.6). Catalysed by acetolactate synthase I/II/III large subunit: ilvB (SA2981_1995), alsS (SA2981_2144); acetolactate synthase I/III small subunit: SA2981_1996.
2. (S)-2-Acetolactate <=> 3-Hydroxy-3-methyl-2-oxobutanoic acid (R05071, EC 1.1.1.86). Catalysed by ketol-acid reductoisomerase: ilvC (SA2981_1997).
3. 3-Hydroxy-3-methyl-2-oxobutanoic acid <=> (R)-2,3-Dihydroxy-3-methylbutanoate. (R)-2,3-Dihydroxy-3-methylbutanoate + NADP+ <=> 3-Hydroxy-3-methyl-2-oxobutanoic acid + NADPH + H+ (R04440, EC 1.1.1.86). Catalysed by ketol-acid reductoisomerase: ilvC.
  Alternative to steps 2-3: (S)-2-Acetolactate => (R)-2,3-Dihydroxy-3-methylbutanoate. (R)-2,3-Dihydroxy-3-methylbutanoate + NADP+ <=> (S)-2-Acetolactate + NADPH + H+ (R04439, EC 1.1.1.86). Catalysed by ketol-acid reductoisomerase: ilvC.
4. (R)-2,3-Dihydroxy-3-methylbutanoate <=> 3-Methyl-2-oxobutanoic acid. (R)-2,3-Dihydroxy-3-methylbutanoate <=> 3-Methyl-2-oxobutanoic acid + H2O (R04441, EC 4.2.1.9). Catalysed by dihydroxy-acid dehydratase: ilvD (SA2981_1994).
5. 3-Methyl-2-oxobutanoic acid <=> L-Valine. L-Valine + 2-Oxoglutarate <=> 3-Methyl-2-oxobutanoic acid + L-Glutamate (R01214, EC 2.6.1.42). Catalysed by branched-chain amino acid aminotransferase: ilvE (SA2981_0531).
6. New starting compound: 2-Oxobutanoate <=> (S)-2-Aceto-2-hydroxybutanoate. Pyruvate + 2-Oxobutanoate <=> (S)-2-Aceto-2-hydroxybutanoate + CO2 (R08648, EC 2.2.1.6). Catalysed by acetolactate synthase I/II/III large subunit: ilvB, alsS; acetolactate synthase I/III small subunit: SA2981_1996.
7. (S)-2-Aceto-2-hydroxybutanoate <=> (R)-3-Hydroxy-3-methyl-2-oxopentanoate (R05069, EC 1.1.1.86). Catalysed by ketol-acid reductoisomerase: ilvC.
8. (R)-3-Hydroxy-3-methyl-2-oxopentanoate <=> (R)-2,3-Dihydroxy-3-methylpentanoate. (R)-2,3-Dihydroxy-3-methylpentanoate + NADP+ <=> (R)-3-Hydroxy-3-methyl-2-oxopentanoate + NADPH + H+ (R05068, EC 1.1.1.86). Catalysed by ketol-acid reductoisomerase: ilvC.
9. (R)-2,3-Dihydroxy-3-methylpentanoate <=> (S)-3-Methyl-2-oxopentanoic acid. (R)-2,3-Dihydroxy-3-methylpentanoate <=> (S)-3-Methyl-2-oxopentanoic acid + H2O (R05070, EC 4.2.1.9). Catalysed by dihydroxy-acid dehydratase: ilvD.
10. (S)-3-Methyl-2-oxopentanoic acid <=> L-Isoleucine. L-Isoleucine + 2-Oxoglutarate <=> (S)-3-Methyl-2-oxopentanoic acid + L-Glutamate (R02199, EC 2.6.1.42). Catalysed by branched-chain amino acid aminotransferase: ilvE.

Riboflavin biosynthesis, plants and bacteria, GTP => riboflavin/FMN/FAD (module M00125, complete in this genome)
1. GTP <=> 2,5-Diamino-6-(5-phospho-D-ribosylamino)pyrimidin-4(3H)-one. GTP + 4 H2O <=> Formate + 2,5-Diamino-6-(5-phospho-D-ribosylamino)pyrimidin-4(3H)-one + 2 Orthophosphate (R00425, EC 3.5.4.25). Catalysed by 3,4-dihydroxy 2-butanone 4-phosphate synthase / GTP cyclohydrolase II: ribA (SA2981_1724).
2. 2,5-Diamino-6-(5-phospho-D-ribosylamino)pyrimidin-4(3H)-one <=> 5-Amino-6-(5'-phosphoribosylamino)uracil. 2,5-Diamino-6-(5-phospho-D-ribosylamino)pyrimidin-4(3H)-one + H2O <=> 5-Amino-6-(5'-phosphoribosylamino)uracil + Ammonia (R03459, EC 3.5.4.26). Catalysed by diaminohydroxyphosphoribosylaminopyrimidine deaminase / 5-amino-6-(5-phosphoribosylamino)uracil reductase: ribD (SA2981_1726).
3. 5-Amino-6-(5'-phosphoribosylamino)uracil <=> 5-Amino-6-(5'-phospho-D-ribitylamino)uracil. 5-Amino-6-(5'-phospho-D-ribitylamino)uracil + NADP+ <=> 5-Amino-6-(5'-phosphoribosylamino)uracil + NADPH + H+ (R03458, EC 1.1.1.193). Catalysed by diaminohydroxyphosphoribosylaminopyrimidine deaminase / 5-amino-6-(5-phosphoribosylamino)uracil reductase: ribD.
4. 5-Amino-6-(5'-phospho-D-ribitylamino)uracil <=> 5-Amino-6-(1-D-ribitylamino)uracil. 5-Amino-6-(5'-phospho-D-ribitylamino)uracil + H2O <=> 5-Amino-6-(1-D-ribitylamino)uracil + Orthophosphate (R07280, EC 3.1.3.104). Catalysed by 5-amino-6-(5-phospho-D-ribitylamino)uracil phosphatase: SA2981_0926.
5. New starting compound: D-Ribulose 5-phosphate <=> L-3,4-Dihydroxybutan-2-one 4-phosphate. D-Ribulose 5-phosphate <=> L-3,4-Dihydroxybutan-2-one 4-phosphate + Formate (R07281, EC 4.1.99.12). Catalysed by 3,4-dihydroxy 2-butanone 4-phosphate synthase / GTP cyclohydrolase II: ribA.
6. 5-Amino-6-(1-D-ribitylamino)uracil + L-3,4-Dihydroxybutan-2-one 4-phosphate <=> 6,7-Dimethyl-8-(D-ribityl)lumazine. 5-Amino-6-(1-D-ribitylamino)uracil + L-3,4-Dihydroxybutan-2-one 4-phosphate <=> 6,7-Dimethyl-8-(D-ribityl)lumazine + 2 H2O + Orthophosphate (R04457, EC 2.5.1.78). Catalysed by 6,7-dimethyl-8-ribityllumazine synthase: ribH (SA2981_1723).
7. 6,7-Dimethyl-8-(D-ribityl)lumazine <=> Riboflavin. 2 6,7-Dimethyl-8-(D-ribityl)lumazine <=> Riboflavin + 5-Amino-6-(1-D-ribitylamino)uracil (R00066, EC 2.5.1.9). Catalysed by riboflavin synthase: ribB (SA2981_1725).
8. Riboflavin <=> FMN. ATP + Riboflavin <=> ADP + FMN (R00549, EC 2.7.1.26). Catalysed by riboflavin kinase / FMN adenylyltransferase: ribC (SA2981_1230).
9. FMN <=> FAD. ATP + FMN <=> Diphosphate + FAD (R00161, EC 2.7.7.2). Catalysed by riboflavin kinase / FMN adenylyltransferase: ribC.

Menaquinone biosynthesis, chorismate (+ polyprenyl-PP) => menaquinol (module M00116, complete in this genome)
1. Chorismate <=> Isochorismate (R01717, EC 5.4.4.2). Catalysed by menaquinone-specific isochorismate synthase: SA2981_0997.
2. Isochorismate <=> 2-Succinyl-5-enolpyruvyl-6-hydroxy-3-cyclohexene-1-carboxylate. Isochorismate + 2-Oxoglutarate <=> 2-Succinyl-5-enolpyruvyl-6-hydroxy-3-cyclohexene-1-carboxylate + CO2 (R08165, EC 2.2.1.9). Catalysed by 2-succinyl-5-enolpyruvyl-6-hydroxy-3-cyclohexene-1-carboxylate synthase: menD (SA2981_0998).
3. 2-Succinyl-5-enolpyruvyl-6-hydroxy-3-cyclohexene-1-carboxylate <=> (1R,6R)-6-Hydroxy-2-succinylcyclohexa-2,4-diene-1-carboxylate. 2-Succinyl-5-enolpyruvyl-6-hydroxy-3-cyclohexene-1-carboxylate <=> (1R,6R)-6-Hydroxy-2-succinylcyclohexa-2,4-diene-1-carboxylate + Pyruvate (R08166, EC 4.2.99.20). Catalysed by 2-succinyl-6-hydroxy-2,4-cyclohexadiene-1-carboxylate synthase: SA2981_0999.
4. (1R,6R)-6-Hydroxy-2-succinylcyclohexa-2,4-diene-1-carboxylate <=> 2-Succinylbenzoate. 2-Succinylbenzoate + H2O <=> (1R,6R)-6-Hydroxy-2-succinylcyclohexa-2,4-diene-1-carboxylate (R04031, EC 4.2.1.113). Catalysed by o-succinylbenzoate synthase: menC (SA2981_1751).
5. 2-Succinylbenzoate <=> 2-Succinylbenzoyl-CoA. ATP + 2-Succinylbenzoate + CoA <=> AMP + Diphosphate + 2-Succinylbenzoyl-CoA (R04030, EC 6.2.1.26). Catalysed by o-succinylbenzoate---CoA ligase: menE (SA2981_1752).
6. 2-Succinylbenzoyl-CoA <=> 1,4-Dihydroxy-2-naphthoyl-CoA. 2-Succinylbenzoyl-CoA <=> 1,4-Dihydroxy-2-naphthoyl-CoA + H2O (R07263, EC 4.1.3.36). Catalysed by naphthoate synthase: menB (SA2981_1000).
7. 1,4-Dihydroxy-2-naphthoyl-CoA <=> 1,4-Dihydroxy-2-naphthoate. 1,4-Dihydroxy-2-naphthoyl-CoA + H2O <=> 1,4-Dihydroxy-2-naphthoate + CoA (R07262, EC 3.1.2.28). Catalysed by 1,4-dihydroxy-2-naphthoyl-CoA hydrolase: SA2981_0899.
8. 1,4-Dihydroxy-2-naphthoate + all-trans-Polyprenyl diphosphate <=> Demethylmenaquinol. all-trans-Polyprenyl diphosphate + 1,4-Dihydroxy-2-naphthoate <=> Demethylmenaquinol + Diphosphate + CO2 (R10757, EC 2.5.1.74). Catalysed by 1,4-dihydroxy-2-naphthoate polyprenyltransferase: SA2981_0996.
9. Demethylmenaquinol <=> Menaquinol. Demethylmenaquinol + S-Adenosyl-L-methionine <=> Menaquinol + S-Adenosyl-L-homocysteine (R09736, EC 2.1.1.163). Catalysed by demethylmenaquinone methyltransferase / 2-methoxy-6-polyprenyl-1,4-benzoquinol methylase: ubiF (SA2981_1427).

Shikimate pathway, phosphoenolpyruvate + erythrose-4P => chorismate (module M00022, complete in this genome)
1. Phosphoenolpyruvate + D-Erythrose 4-phosphate <=> 2-Dehydro-3-deoxy-D-arabino-heptonate 7-phosphate. Phosphoenolpyruvate + D-Erythrose 4-phosphate + H2O <=> 2-Dehydro-3-deoxy-D-arabino-heptonate 7-phosphate + Orthophosphate (R01826, EC 2.5.1.54). Catalysed by 3-deoxy-7-phosphoheptulonate synthase / chorismate mutase: SA2981_1695.
2. 2-Dehydro-3-deoxy-D-arabino-heptonate 7-phosphate <=> 3-Dehydroquinate. 2-Dehydro-3-deoxy-D-arabino-heptonate 7-phosphate <=> 3-Dehydroquinate + Orthophosphate (R03083, EC 4.2.3.4). Catalysed by 3-dehydroquinate synthase: aroB (SA2981_1421).
3. 3-Dehydroquinate <=> 3-Dehydroshikimate. 3-Dehydroquinate <=> 3-Dehydroshikimate + H2O (R03084, EC 4.2.1.10). Catalysed by 3-dehydroquinate dehydratase I: aroC (SA2981_0784).
4. 3-Dehydroshikimate <=> Shikimate. Shikimate + NADP+ <=> 3-Dehydroshikimate + NADPH + H+ (R02413, EC 1.1.1.25). Catalysed by shikimate dehydrogenase: aroE (SA2981_1554).
5. Shikimate <=> Shikimate 3-phosphate. ATP + Shikimate <=> ADP + Shikimate 3-phosphate (R02412, EC 2.7.1.71). Catalysed by shikimate kinase: aroE (SA2981_1496).
6. Shikimate 3-phosphate <=> 5-O-(1-Carboxyvinyl)-3-phosphoshikimate. Phosphoenolpyruvate + Shikimate 3-phosphate <=> Orthophosphate + 5-O-(1-Carboxyvinyl)-3-phosphoshikimate (R03460, EC 2.5.1.19). Catalysed by 3-phosphoshikimate 1-carboxyvinyltransferase: aroA (SA2981_1420).
7. 5-O-(1-Carboxyvinyl)-3-phosphoshikimate <=> Chorismate. 5-O-(1-Carboxyvinyl)-3-phosphoshikimate <=> Chorismate + Orthophosphate (R01714, EC 4.2.3.5). Catalysed by chorismate synthase: aroG (SA2981_1422).

Staphyloferrin B biosynthesis, L-serine => staphyloferrin B (module M00875, complete in this genome)
1. L-Serine <=> O-Phospho-L-serine. ATP + L-Serine <=> ADP + O-Phospho-L-serine (R12344, EC 2.7.1.225). Catalysed by L-serine kinase (ATP) / ParB family transcriptional regulator, heme-responsive regulator: sbnI (SA2981_0125).
2. O-Phospho-L-serine <=> N-[(2S)-2-Amino-2-carboxyethyl]-L-glutamate. O-Phospho-L-serine + L-Glutamate <=> N-[(2S)-2-Amino-2-carboxyethyl]-L-glutamate + Orthophosphate (R11705, EC 2.5.1.140). Catalysed by N-(2-amino-2-carboxyethyl)-L-glutamate synthase: sbnA (SA2981_0117).
3. N-[(2S)-2-Amino-2-carboxyethyl]-L-glutamate <=> L-2,3-Diaminopropanoate. N-[(2S)-2-Amino-2-carboxyethyl]-L-glutamate + NAD+ + H2O <=> 2-Oxoglutarate + L-2,3-Diaminopropanoate + NADH + H+ (R11655, EC 1.5.1.51). Catalysed by N-[(2S)-2-amino-2-carboxyethyl]-L-glutamate dehydrogenase: sbnB (SA2981_0118).
4. L-2,3-Diaminopropanoate + Citrate <=> 2-[(L-Alanin-3-ylcarbamoyl)methyl]-2-hydroxybutanedioate. ATP + L-2,3-Diaminopropanoate + Citrate <=> AMP + Diphosphate + 2-[(L-Alanin-3-ylcarbamoyl)methyl]-2-hydroxybutanedioate (R12308, EC 6.3.2.54). Catalysed by L-2,3-diaminopropanoate---citrate ligase: sbnE (SA2981_0121).
5. 2-[(L-Alanin-3-ylcarbamoyl)methyl]-2-hydroxybutanedioate <=> 2-[(2-Aminoethylcarbamoyl)methyl]-2-hydroxybutanedioate. 2-[(L-Alanin-3-ylcarbamoyl)methyl]-2-hydroxybutanedioate <=> 2-[(2-Aminoethylcarbamoyl)methyl]-2-hydroxybutanedioate + CO2 (R12309, EC 4.1.1.117). Catalysed by 2-[(L-alanin-3-ylcarbamoyl)methyl]-2-hydroxybutanedioate decarboxylase: sbnH (SA2981_0124).
6. 2-[(2-Aminoethylcarbamoyl)methyl]-2-hydroxybutanedioate <=> 2-[(L-Alanin-3-ylcarbamoyl)methyl]-3-(2-aminoethylcarbamoyl)-2-hydroxypropanoate. ATP + 2-[(2-Aminoethylcarbamoyl)methyl]-2-hydroxybutanedioate + L-2,3-Diaminopropanoate <=> AMP + Diphosphate + 2-[(L-Alanin-3-ylcarbamoyl)methyl]-3-(2-aminoethylcarbamoyl)-2-hydroxypropanoate (R12311, EC 6.3.2.55). Catalysed by 2-[(L-alanin-3-ylcarbamoyl)methyl]-3-(2-aminoethylcarbamoyl)-2-hydroxypropanoate/diaminobutyryl-citryl-ethanolamine synthase: sbnF (SA2981_0122).
7. 2-[(L-Alanin-3-ylcarbamoyl)methyl]-3-(2-aminoethylcarbamoyl)-2-hydroxypropanoate <=> Staphyloferrin B. ATP + 2-[(L-Alanin-3-ylcarbamoyl)methyl]-3-(2-aminoethylcarbamoyl)-2-hydroxypropanoate + 2-Oxoglutarate <=> AMP + Diphosphate + Staphyloferrin B (R12312, EC 6.3.2.56). Catalysed by staphyloferrin B/achromobactin synthase: sbnC (SA2981_0119).

Tryptophan biosynthesis, chorismate => tryptophan (module M00023, complete in this genome)
1. Chorismate <=> Anthranilate. Chorismate + Ammonia <=> Anthranilate + Pyruvate + H2O (R00985, EC 4.1.3.27). Catalysed by anthranilate synthase component I: trpA (SA2981_1321); anthranilate synthase component II: trpG (SA2981_1322). Alternatively: Chorismate + L-Glutamine <=> Anthranilate + Pyruvate + L-Glutamate (R00986, EC 4.1.3.27). Catalysed by anthranilate synthase component I: trpA; anthranilate synthase component II: trpG.
2. Anthranilate <=> N-(5-Phospho-D-ribosyl)anthranilate. N-(5-Phospho-D-ribosyl)anthranilate + Diphosphate <=> Anthranilate + 5-Phospho-alpha-D-ribose 1-diphosphate (R01073, EC 2.4.2.18). Catalysed by anthranilate phosphoribosyltransferase: trpD (SA2981_1323).
3. N-(5-Phospho-D-ribosyl)anthranilate <=> 1-(2-Carboxyphenylamino)-1-deoxy-D-ribulose 5-phosphate (R03509, EC 5.3.1.24). Catalysed by phosphoribosylanthranilate isomerase: SA2981_1325.
4. 1-(2-Carboxyphenylamino)-1-deoxy-D-ribulose 5-phosphate <=> Indoleglycerol phosphate. 1-(2-Carboxyphenylamino)-1-deoxy-D-ribulose 5-phosphate <=> Indoleglycerol phosphate + CO2 + H2O (R03508, EC 4.1.1.48). Catalysed by indole-3-glycerol phosphate synthase: trpC (SA2981_1324).
5. Indoleglycerol phosphate <=> L-Tryptophan. L-Serine + Indoleglycerol phosphate <=> L-Tryptophan + D-Glyceraldehyde 3-phosphate + H2O (R02722, EC 4.2.1.20). Catalysed by tryptophan synthase alpha chain: trpA (SA2981_1327); tryptophan synthase beta chain: trpB (SA2981_1326).

Threonine biosynthesis, aspartate => homoserine => threonine (module M00018, complete in this genome)
1. L-Aspartate <=> 4-Phospho-L-aspartate. ATP + L-Aspartate <=> ADP + 4-Phospho-L-aspartate (R00480, EC 2.7.2.4). Catalysed by aspartate kinase: SA2981_1282, lysC (SA2981_1347).
2. 4-Phospho-L-aspartate <=> L-Aspartate 4-semialdehyde. L-Aspartate 4-semialdehyde + Orthophosphate + NADP+ <=> 4-Phospho-L-aspartate + NADPH + H+ (R02291, EC 1.2.1.11). Catalysed by aspartate-semialdehyde dehydrogenase: asd (SA2981_1348).
3. L-Aspartate 4-semialdehyde <=> L-Homoserine. L-Homoserine + NAD+ <=> L-Aspartate 4-semialdehyde + NADH + H+ (R01773, EC 1.1.1.3). Catalysed by homoserine dehydrogenase: dhoM (SA2981_1283). Alternatively: L-Homoserine + NADP+ <=> L-Aspartate 4-semialdehyde + NADPH + H+ (R01775, EC 1.1.1.3). Catalysed by homoserine dehydrogenase: dhoM.
4. L-Homoserine <=> O-Phospho-L-homoserine. ATP + L-Homoserine <=> ADP + O-Phospho-L-homoserine (R01771, EC 2.7.1.39). Catalysed by homoserine kinase: thrB (SA2981_1285).
5. O-Phospho-L-homoserine <=> L-Threonine. O-Phospho-L-homoserine + H2O <=> L-Threonine + Orthophosphate (R01466, EC 4.2.3.1). Catalysed by threonine synthase: thrC (SA2981_1284).

Pantothenate biosynthesis, valine/L-aspartate => pantothenate (module M00119, complete in this genome)
1. L-Valine <=> 3-Methyl-2-oxobutanoic acid. Reaction R01214 (ilvE), as in step 5 of module M00019.
2. 3-Methyl-2-oxobutanoic acid <=> 2-Dehydropantoate. 5,10-Methylenetetrahydrofolate + 3-Methyl-2-oxobutanoic acid + H2O <=> Tetrahydrofolate + 2-Dehydropantoate (R01226, EC 2.1.2.11). Catalysed by 3-methyl-2-oxobutanoate hydroxymethyltransferase: panB (SA2981_2537).
3. 2-Dehydropantoate <=> (R)-Pantoate. (R)-Pantoate + NADP+ <=> 2-Dehydropantoate + NADPH + H+ (R02472, EC 1.1.1.169). Catalysed by 2-dehydropantoate 2-reductase: SA2981_2380, SA2981_2538.
4. New starting compound: L-Aspartate <=> beta-Alanine. L-Aspartate <=> beta-Alanine + CO2 (R00489, EC 4.1.1.11). Catalysed by aspartate 1-decarboxylase: panD (SA2981_2535).
5. (R)-Pantoate + beta-Alanine <=> Pantothenate. ATP + (R)-Pantoate + beta-Alanine <=> AMP + Diphosphate + Pantothenate (R02473, EC 6.3.2.1). Catalysed by pantoate--beta-alanine ligase: panC (SA2981_2536).

Staphyloxanthin biosynthesis, bacteria, farnesyl-PP => staphyloxanthin (module M01038, complete in this genome)
1. trans,trans-Farnesyl diphosphate <=> Presqualene diphosphate. 2 trans,trans-Farnesyl diphosphate <=> Diphosphate + Presqualene diphosphate (R00702, EC 2.5.1.96). Catalysed by 4,4'-diapophytoene synthase: crtM (SA2981_2499).
2. Presqualene diphosphate <=> 4,4'-Diapophytoene. Presqualene diphosphate <=> 4,4'-Diapophytoene + Diphosphate (R09793, EC 2.5.1.96). Catalysed by 4,4'-diapophytoene synthase: crtM.
3. 4,4'-Diapophytoene <=> 4,4'-Diaponeurosporene. 4,4'-Diapophytoene + 3 FAD <=> 4,4'-Diaponeurosporene + 3 FADH2 (R07653, EC 1.3.8.2). Catalysed by 4,4'-diapophytoene desaturase: crtN (SA2981_2498).
4. 4,4'-Diaponeurosporene => 4,4'-Diaponeurosporen-4-al. 4,4'-Diaponeurosporene + 2 Reduced acceptor + 2 Oxygen <=> 4,4'-Diaponeurosporen-4-al + 2 Acceptor + 3 H2O (R09727, EC 1.14.99.44). Catalysed by diapolycopene oxygenase: SA2981_2501.
5. 4,4'-Diaponeurosporen-4-al => 4,4'-Diaponeurosporenic acid. 4,4'-Diaponeurosporen-4-al + Reduced acceptor + Oxygen <=> 4,4'-Diaponeurosporenic acid + Acceptor + H2O (R09728, EC 1.2.99.-). Catalysed by 4,4'-diapolycopenoate synthase / 4,4'-diaponeurosporenal dehydrogenase: aldH (SA2981_1878); diapolycopene oxygenase: SA2981_2501.
6. 4,4'-Diaponeurosporenic acid <=> Glucosyl-4,4'-diaponeurosporenoate (R07655, EC 2.4.1.-). Catalysed by 4,4'-diaponeurosporenoate glycosyltransferase: SA2981_2500.
7. Glucosyl-4,4'-diaponeurosporenoate <=> Staphyloxanthin (R07656, EC 2.3.1.-). Catalysed by glycosyl-4,4'-diaponeurosporenoate acyltransferase: SA2981_2502.

Leucine biosynthesis, 2-oxoisovalerate => 2-oxoisocaproate (module M00432, complete in this genome)
1. 3-Methyl-2-oxobutanoic acid + Acetyl-CoA <=> alpha-Isopropylmalate. alpha-Isopropylmalate + CoA <=> Acetyl-CoA + 3-Methyl-2-oxobutanoic acid + H2O (R01213, EC 2.3.3.13). Catalysed by 2-isopropylmalate synthase: SA2981_0932, leuA (SA2981_1998).
2. alpha-Isopropylmalate <=> (2R,3S)-3-Isopropylmalate. alpha-Isopropylmalate <=> 2-Isopropylmaleate + H2O (R03968, EC 4.2.1.33). Catalysed by 3-isopropylmalate/(R)-2-methylmalate dehydratase large subunit: leuC (SA2981_2000); 3-isopropylmalate/(R)-2-methylmalate dehydratase small subunit: leuD (SA2981_2001). Then: (2R,3S)-3-Isopropylmalate <=> 2-Isopropylmaleate + H2O (R04001, EC 4.2.1.33). Catalysed by 3-isopropylmalate/(R)-2-methylmalate dehydratase large subunit: leuC; 3-isopropylmalate/(R)-2-methylmalate dehydratase small subunit: leuD.
3. (2R,3S)-3-Isopropylmalate => 4-Methyl-2-oxopentanoate. (2R,3S)-3-Isopropylmalate + NAD+ <=> (2S)-2-Isopropyl-3-oxosuccinate + NADH + H+ (R04426, EC 1.1.1.85). Catalysed by 3-isopropylmalate dehydrogenase: leuB (SA2981_1999). Then: 4-Methyl-2-oxopentanoate + CO2 <=> (2S)-2-Isopropyl-3-oxosuccinate (R01652). Non-enzymatic.

C10-C20 isoprenoid biosynthesis, bacteria (module M00364, complete in this genome)
1. Dimethylallyl diphosphate + Isopentenyl diphosphate <=> Geranyl diphosphate. Dimethylallyl diphosphate + Isopentenyl diphosphate <=> Diphosphate + Geranyl diphosphate (R01658, EC 2.5.1.1). Catalysed by geranylgeranyl diphosphate synthase, type II: ispA (SA2981_1480).
2. Geranyl diphosphate + Isopentenyl diphosphate <=> trans,trans-Farnesyl diphosphate. Geranyl diphosphate + Isopentenyl diphosphate <=> Diphosphate + trans,trans-Farnesyl diphosphate (R02003, EC 2.5.1.10). Catalysed by geranylgeranyl diphosphate synthase, type II: ispA.
3. trans,trans-Farnesyl diphosphate + Isopentenyl diphosphate <=> Geranylgeranyl diphosphate. trans,trans-Farnesyl diphosphate + Isopentenyl diphosphate <=> Diphosphate + Geranylgeranyl diphosphate (R02061, EC 2.5.1.29). Catalysed by geranylgeranyl diphosphate synthase, type II: ispA.

Staphyloferrin A biosynthesis, L-ornithine => staphyloferrin A (module M00876, complete in this genome)
1. L-Ornithine <=> D-Ornithine (R00672, EC 5.1.1.12). Catalysed by ornithine racemase: SA2981_2116.
2. D-Ornithine + Citrate <=> N5-Citryl-D-ornithine. D-Ornithine + Citrate + ATP <=> N5-Citryl-D-ornithine + AMP + Diphosphate (R12353, EC 6.3.2.58). Catalysed by D-ornithine---citrate ligase: SA2981_2119.
3. N5-Citryl-D-ornithine + Citrate <=> Staphyloferrin A. N5-Citryl-D-ornithine + Citrate + ATP <=> Staphyloferrin A + AMP + Diphosphate (R12354, EC 6.3.2.57). Catalysed by staphyloferrin A synthase: SA2981_2117.

Cysteine biosynthesis, serine => cysteine (module M00021, complete in this genome)
1. L-Serine <=> O-Acetyl-L-serine. L-Serine + Acetyl-CoA <=> O-Acetyl-L-serine + CoA (R00586, EC 2.3.1.30). Catalysed by serine O-acetyltransferase: cysE (SA2981_0504).
2. O-Acetyl-L-serine + Hydrogen sulfide <=> L-Cysteine. O-Acetyl-L-serine + Hydrogen sulfide <=> L-Cysteine + Acetate (R00897, EC 2.5.1.47). Catalysed by cysteine synthase: sbnA, cysK (SA2981_0488).

Histidine biosynthesis, PRPP => histidine (module M00026, partly present)
1. 5-Phospho-alpha-D-ribose 1-diphosphate <=> 1-(5-Phospho-D-ribosyl)-ATP. 1-(5-Phospho-D-ribosyl)-ATP + Diphosphate <=> ATP + 5-Phospho-alpha-D-ribose 1-diphosphate (R01071, EC 2.4.2.17). Catalysed by ATP phosphoribosyltransferase: hisG (SA2981_2619).
2. 1-(5-Phospho-D-ribosyl)-ATP <=> Phosphoribosyl-AMP. 1-(5-Phospho-D-ribosyl)-ATP + H2O <=> Phosphoribosyl-AMP + Diphosphate (R04035, EC 3.6.1.31). Catalysed by phosphoribosyl-AMP cyclohydrolase / phosphoribosyl-ATP pyrophosphohydrolase: hisI (SA2981_2612).
3. Phosphoribosyl-AMP <=> 5-(5-Phospho-D-ribosylaminoformimino)-1-(5-phosphoribosyl)-imidazole-4-carboxamide. Phosphoribosyl-AMP + H2O <=> 5-(5-Phospho-D-ribosylaminoformimino)-1-(5-phosphoribosyl)-imidazole-4-carboxamide (R04037, EC 3.5.4.19). Catalysed by phosphoribosyl-AMP cyclohydrolase / phosphoribosyl-ATP pyrophosphohydrolase: hisI.
4. 5-(5-Phospho-D-ribosylaminoformimino)-1-(5-phosphoribosyl)-imidazole-4-carboxamide <=> N-(5'-Phospho-D-1'-ribulosylformimino)-5-amino-1-(5''-phospho-D-ribosyl)-4-imidazolecarboxamide (R04640, EC 5.3.1.16). Catalysed by phosphoribosylformimino-5-aminoimidazole carboxamide ribotide isomerase: SA2981_2614.
5. N-(5'-Phospho-D-1'-ribulosylformimino)-5-amino-1-(5''-phospho-D-ribosyl)-4-imidazolecarboxamide <=> D-erythro-1-(Imidazol-4-yl)glycerol 3-phosphate. N-(5'-Phospho-D-1'-ribulosylformimino)-5-amino-1-(5''-phospho-D-ribosyl)-4-imidazolecarboxamide + L-Glutamine <=> D-erythro-1-(Imidazol-4-yl)glycerol 3-phosphate + 1-(5'-Phosphoribosyl)-5-amino-4-imidazolecarboxamide + L-Glutamate (R04558, EC 4.3.2.10). Catalysed by imidazole glycerol-phosphate synthase subunit HisF: hisF (SA2981_2613); imidazole glycerol-phosphate synthase subunit HisH: hisH (SA2981_2615).
6. D-erythro-1-(Imidazol-4-yl)glycerol 3-phosphate <=> 3-(Imidazol-4-yl)-2-oxopropyl phosphate. D-erythro-1-(Imidazol-4-yl)glycerol 3-phosphate <=> 3-(Imidazol-4-yl)-2-oxopropyl phosphate + H2O (R03457, EC 4.2.1.19). Catalysed by imidazoleglycerol-phosphate dehydratase: hisB (SA2981_2616).
7. 3-(Imidazol-4-yl)-2-oxopropyl phosphate <=> L-Histidinol phosphate. L-Histidinol phosphate + 2-Oxoglutarate <=> 3-(Imidazol-4-yl)-2-oxopropyl phosphate + L-Glutamate (R03243, EC 2.6.1.9). Catalysed by histidinol-phosphate aminotransferase: SA2981_0701, SA2981_2617.
8. L-Histidinol phosphate <=> L-Histidinol. Reaction R03013. No gene is listed for this step.
9. L-Histidinol <=> L-Histidinal. L-Histidinol + NAD+ <=> L-Histidinal + NADH + H+ (R03012, EC 1.1.1.23). Catalysed by histidinol dehydrogenase: SA2981_2618.
10. L-Histidinal <=> L-Histidine. L-Histidinal + H2O + NAD+ <=> L-Histidine + NADH + H+ (R01163, EC 1.1.1.23). Catalysed by histidinol dehydrogenase: SA2981_2618.

Heme biosynthesis, plants and bacteria, glutamate => heme (module M00121, partly present)
1. L-Glutamate <=> L-Glutamyl-tRNA(Glu). Reaction R05578. No gene is listed for this step.
2. L-Glutamyl-tRNA(Glu) <=> (S)-4-Amino-5-oxopentanoate. L-Glutamyl-tRNA(Glu) + NADPH + H+ <=> (S)-4-Amino-5-oxopentanoate + tRNA(Glu) + NADP+ (R04109, EC 1.2.1.70). Catalysed by glutamyl-tRNA reductase: hemA (SA2981_1632).
3. (S)-4-Amino-5-oxopentanoate <=> 5-Aminolevulinate. 5-Aminolevulinate <=> (S)-4-Amino-5-oxopentanoate (R02272, EC 5.4.3.8). Catalysed by glutamate-1-semialdehyde 2,1-aminomutase: hemL (SA2981_1627), gsaB (SA2981_1820).
4. 5-Aminolevulinate <=> Porphobilinogen. 2 5-Aminolevulinate <=> Porphobilinogen + 2 H2O (R00036, EC 4.2.1.24). Catalysed by porphobilinogen synthase: hemB (SA2981_1628).
5. Porphobilinogen <=> Hydroxymethylbilane. 4 Porphobilinogen + H2O <=> Hydroxymethylbilane + 4 Ammonia (R00084, EC 2.5.1.61). Catalysed by hydroxymethylbilane synthase: hemC (SA2981_1630).
6. Hydroxymethylbilane <=> Uroporphyrinogen III. Hydroxymethylbilane <=> Uroporphyrinogen III + H2O (R03165, EC 4.2.1.75). Catalysed by uroporphyrinogen-III synthase: hemD (SA2981_1629).
7. Uroporphyrinogen III <=> Coproporphyrinogen III. Uroporphyrinogen III <=> Coproporphyrinogen III + 4 CO2 (R03197, EC 4.1.1.37). Catalysed by uroporphyrinogen decarboxylase: hemE (SA2981_1790).
8. Coproporphyrinogen III <=> Protoporphyrinogen IX. Reaction R03220 or R06895. No gene is listed for this step.
9. Protoporphyrinogen IX <=> Protoporphyrin. Protoporphyrinogen IX + 3 Oxygen <=> Protoporphyrin + 3 Hydrogen peroxide (R03222, EC 1.3.3.4). Catalysed by protoporphyrinogen/coproporphyrinogen III oxidase: hemY (SA2981_1788).
10. Protoporphyrin <=> Heme. Protoporphyrin + Fe2+ <=> Heme + 2 H+ (R00310, EC 4.98.1.1). Catalysed by protoporphyrin/coproporphyrin ferrochelatase: hemH (SA2981_1789).

Siroheme biosynthesis, glutamyl-tRNA => siroheme (module M00846, partly present)
1. L-Glutamyl-tRNA(Glu) <=> (S)-4-Amino-5-oxopentanoate. Reaction R04109 (hemA), as in step 2 of module M00121.
2. (S)-4-Amino-5-oxopentanoate <=> 5-Aminolevulinate. Reaction R02272 (hemL, gsaB), as in step 3 of module M00121.
3. 5-Aminolevulinate <=> Porphobilinogen. Reaction R00036 (hemB), as in step 4 of module M00121.
4. Porphobilinogen <=> Hydroxymethylbilane. Reaction R00084 (hemC), as in step 5 of module M00121.
5. Hydroxymethylbilane <=> Uroporphyrinogen III. Reaction R03165 (hemD), as in step 6 of module M00121.
6. Uroporphyrinogen III <=> Precorrin 2. 2 S-Adenosyl-L-methionine + Uroporphyrinogen III <=> 2 S-Adenosyl-L-homocysteine + Precorrin 2 (R03194, EC 2.1.1.107). Catalysed by uroporphyrin-III C-methyltransferase: nasF (SA2981_2335).
7. Precorrin 2 <=> Sirohydrochlorin. Precorrin 2 + NAD+ <=> Sirohydrochlorin + NADH + H+ (R03947, EC 1.3.1.76). Catalysed by precorrin-2 dehydrogenase: SA2981_2557.
8. Sirohydrochlorin <=> Siroheme. Reaction R02864. No gene is listed for this step.

Lysine biosynthesis, DAP aminotransferase pathway, aspartate => lysine (module M00527, partly present)
1. L-Aspartate <=> 4-Phospho-L-aspartate. Reaction R00480 (SA2981_1282, lysC), as in step 1 of module M00018.
2. 4-Phospho-L-aspartate <=> L-Aspartate 4-semialdehyde. Reaction R02291 (asd), as in step 2 of module M00018.
3. L-Aspartate 4-semialdehyde <=> (2S,4S)-4-Hydroxy-2,3,4,5-tetrahydrodipicolinate. L-Aspartate 4-semialdehyde + Pyruvate <=> (2S,4S)-4-Hydroxy-2,3,4,5-tetrahydrodipicolinate + H2O (R10147, EC 4.3.3.7). Catalysed by 4-hydroxy-tetrahydrodipicolinate synthase: dapA (SA2981_1349).
4. (2S,4S)-4-Hydroxy-2,3,4,5-tetrahydrodipicolinate <=> 2,3,4,5-Tetrahydrodipicolinate. 2,3,4,5-Tetrahydrodipicolinate + NAD+ + H2O <=> (2S,4S)-4-Hydroxy-2,3,4,5-tetrahydrodipicolinate + NADH + H+ (R04198, EC 1.17.1.8). Catalysed by 4-hydroxy-tetrahydrodipicolinate reductase: dapB (SA2981_1350). Alternatively: 2,3,4,5-Tetrahydrodipicolinate + NADP+ + H2O <=> (2S,4S)-4-Hydroxy-2,3,4,5-tetrahydrodipicolinate + NADPH + H+ (R04199, EC 1.17.1.8). Catalysed by 4-hydroxy-tetrahydrodipicolinate reductase: dapB.
5. 2,3,4,5-Tetrahydrodipicolinate <=> LL-2,6-Diaminoheptanedioate. Reaction R07613. No gene is listed for this step.
6. LL-2,6-Diaminoheptanedioate <=> meso-2,6-Diaminoheptanedioate. Reaction R02735. No gene is listed for this step.
7. meso-2,6-Diaminoheptanedioate <=> L-Lysine. meso-2,6-Diaminoheptanedioate <=> L-Lysine + CO2 (R00451, EC 4.1.1.20). Catalysed by diaminopimelate decarboxylase: lysA (SA2981_1354).

C5 isoprenoid biosynthesis, mevalonate pathway (module M00095, partly present)
1. Acetyl-CoA <=> Acetoacetyl-CoA. 2 Acetyl-CoA <=> CoA + Acetoacetyl-CoA (R00238, EC 2.3.1.16, 2.3.1.9). Catalysed by acetyl-CoA C-acetyltransferase: 3-ketoacyl-CoA thiolase (SA2981_0352), vraB (SA2981_0553); acetyl-CoA acyltransferase: SA2981_0231.
2. Acetoacetyl-CoA + Acetyl-CoA <=> (S)-3-Hydroxy-3-methylglutaryl-CoA. (S)-3-Hydroxy-3-methylglutaryl-CoA + CoA <=> Acetyl-CoA + H2O + Acetoacetyl-CoA (R01978, EC 2.3.3.10). Catalysed by hydroxymethylglutaryl-CoA synthase: mvaS (SA2981_2482).
3. (S)-3-Hydroxy-3-methylglutaryl-CoA <=> (R)-Mevalonate. Reaction R02082. No gene is listed for this step.
4. (R)-Mevalonate <=> (R)-5-Phosphomevalonate. ATP + (R)-Mevalonate <=> ADP + (R)-5-Phosphomevalonate (R02245, EC 2.7.1.36). Catalysed by mevalonate kinase: mvaK1 (SA2981_0567).
5. (R)-5-Phosphomevalonate <=> (R)-5-Diphosphomevalonate. ATP + (R)-5-Phosphomevalonate <=> ADP + (R)-5-Diphosphomevalonate (R03245, EC 2.7.4.2). Catalysed by phosphomevalonate kinase: mvaK2 (SA2981_0569).
6. (R)-5-Diphosphomevalonate <=> Isopentenyl diphosphate. ATP + (R)-5-Diphosphomevalonate <=> ADP + Orthophosphate + Isopentenyl diphosphate + CO2 (R01121, EC 4.1.1.33). Catalysed by diphosphomevalonate decarboxylase: mvaD (SA2981_0568).
7. Isopentenyl diphosphate <=> Dimethylallyl diphosphate (R01123, EC 5.3.3.2). Catalysed by isopentenyl-diphosphate Delta-isomerase: fni (SA2981_2285).

Ornithine-ammonia cycle (module M00978, partly present)
1. Ammonia <=> L-Glutamine. ATP + L-Glutamate + Ammonia <=> ADP + Orthophosphate + L-Glutamine (R00253, EC 6.3.1.2). Catalysed by glutamine synthetase: glnA (SA2981_1266).
2. L-Glutamine <=> Carbamoyl phosphate. 2 ATP + L-Glutamine + HCO3- + H2O <=> 2 ADP + Orthophosphate + L-Glutamate + Carbamoyl phosphate (R00575, EC 6.3.5.5). Catalysed by carbamoyl-phosphate synthase large subunit: pyrAB (SA2981_1161); carbamoyl-phosphate synthase small subunit: pyrAA (SA2981_1160).
3. Carbamoyl phosphate <=> L-Citrulline. Carbamoyl phosphate + L-Ornithine <=> Orthophosphate + L-Citrulline (R01398, EC 2.1.3.3). Catalysed by ornithine carbamoyltransferase: argF (SA2981_1125), arcB (SA2981_2573).
4. L-Citrulline <=> N-(L-Arginino)succinate. ATP + L-Citrulline + L-Aspartate <=> AMP + Diphosphate + N-(L-Arginino)succinate (R01954, EC 6.3.4.5). Catalysed by argininosuccinate synthase: argG (SA2981_0916).
5. N-(L-Arginino)succinate <=> L-Arginine. N-(L-Arginino)succinate <=> Fumarate + L-Arginine (R01086, EC 4.3.2.1). Catalysed by argininosuccinate lyase: argH (SA2981_0915).
6. L-Arginine <=> CO2 + Ammonia. Reaction R13308. No gene is listed for this step.

Phenylalanine biosynthesis, chorismate => phenylpyruvate => phenylalanine (module M00024, partly present)
1. Chorismate <=> Prephenate (R01715, EC 5.4.99.5). Catalysed by chorismate mutase: SA2981_1601; 3-deoxy-7-phosphoheptulonate synthase / chorismate mutase: SA2981_1695.
2. Prephenate <=> Phenylpyruvate. Prephenate <=> Phenylpyruvate + H2O + CO2 (R01373, EC 4.2.1.51). Catalysed by prephenate dehydratase: pheA (SA2981_1872).
3. Phenylpyruvate <=> L-Phenylalanine. L-Phenylalanine + 2-Oxoglutarate <=> Phenylpyruvate + L-Glutamate (R00694, EC 2.6.1.9). Catalysed by histidinol-phosphate aminotransferase: SA2981_0701, SA2981_2617.

Further reactions
  3-Oxo-OPC8-CoA <=> OPC6-CoA. OPC6-CoA + Acetyl-CoA <=> CoA + 3-Oxo-OPC8-CoA (R07891, EC 2.3.1.16). Catalysed by acetyl-CoA acyltransferase: SA2981_0231.
  3-Oxo-OPC6-CoA <=> OPC4-CoA. OPC4-CoA + Acetyl-CoA <=> CoA + 3-Oxo-OPC6-CoA (R07895, EC 2.3.1.16). Catalysed by acetyl-CoA acyltransferase: SA2981_0231.
  3-Oxo-OPC4-CoA <=> (+)-7-Isojasmonic acid CoA. (+)-7-Isojasmonic acid CoA + Acetyl-CoA <=> CoA + 3-Oxo-OPC4-CoA (R07899, EC 2.3.1.16). Catalysed by acetyl-CoA acyltransferase: SA2981_0231.
  (S)-3-Hydroxy-3-methylglutaryl-CoA <=> (R)-Mevalonate. (R)-Mevalonate + CoA + 2 NAD+ <=> (S)-3-Hydroxy-3-methylglutaryl-CoA + 2 NADH + 2 H+ (R02081, EC 1.1.1.88). Catalysed by hydroxymethylglutaryl-CoA reductase: mvaA (SA2981_2481).
  2-Phosphoglycolate <=> Glycolate. 2-Phosphoglycolate + H2O <=> Glycolate + Orthophosphate (R01334, EC 3.1.3.18). Catalysed by phosphoglycolate phosphatase: SA2981_0532, SA2981_0549.
  Hydrogen peroxide <=> Oxygen. 2 Hydrogen peroxide <=> Oxygen + 2 H2O (R00009, EC 1.11.1.6). Catalysed by catalase: katA (SA2981_1289).
  Glycine <=> L-Serine. 5,10-Methylenetetrahydrofolate + Glycine + H2O <=> Tetrahydrofolate + L-Serine (R00945, EC 2.1.2.1). Catalysed by glycine hydroxymethyltransferase: glyA (SA2981_2053).
  Hydroxypyruvate <=> D-Glycerate. D-Glycerate + NAD+ <=> Hydroxypyruvate + NADH + H+ (R01388, EC 1.1.1.26). Catalysed by glyoxylate reductase: SA2981_0885.
  Glycine <=> Ammonia. Glycine + Tetrahydrofolate + NAD+ <=> 5,10-Methylenetetrahydrofolate + Ammonia + CO2 + NADH + H+ (R01221, EC 1.4.1.27). Catalysed by glycine cleavage system P protein (glycine dehydrogenase) subunit 1: SA2981_1494; glycine cleavage system P protein (glycine dehydrogenase) subunit 2: SA2981_1493; dihydrolipoyl dehydrogenase: pdhD (SA2981_1053), SA2981_1477; glycine cleavage system T protein (aminomethyltransferase): SA2981_1495; glycine cleavage system H protein: SA2981_0788.
  2-Methoxy-6-all-trans-polyprenyl-1,4-benzoquinol <=> 5-Methoxy-2-methyl-3-(all-trans-polyprenyl)benzene-1,4-diol. S-Adenosyl-L-methionine + 2-Methoxy-6-all-trans-polyprenyl-1,4-benzoquinol <=> S-Adenosyl-L-homocysteine + 5-Methoxy-2-methyl-3-(all-trans-polyprenyl)benzene-1,4-diol (R09737, EC 2.1.1.201). Catalysed by demethylmenaquinone methyltransferase / 2-methoxy-6-polyprenyl-1,4-benzoquinol methylase: ubiF.
  D-Fructose 6-phosphate <=> D-Mannose 6-phosphate. D-Mannose 6-phosphate <=> D-Fructose 6-phosphate (R00772, EC 5.3.1.8). Catalysed by mannose-6-phosphate isomerase: SA2981_2083, pmi (SA2981_2581).
  4-(Cytidine 5'-diphospho)-2-C-methyl-D-erythritol <=> 2-Phospho-4-(cytidine 5'-diphospho)-2-C-methyl-D-erythritol. 4-(Cytidine 5'-diphospho)-2-C-methyl-D-erythritol + ATP <=> 2-Phospho-4-(cytidine 5'-diphospho)-2-C-methyl-D-erythritol + ADP (R05634, EC 2.7.1.148). Catalysed by 4-diphosphocytidyl-2-C-methyl-D-erythritol kinase: SA2981_0470.
  Anthraniloyl-CoA <=> 2-Methylquinolin-4-ol. Anthraniloyl-CoA + 2 Malonyl-CoA <=> 2-Methylquinolin-4-ol + 3 CO2 + 3 CoA (R12049, EC 2.3.1.-). Catalysed by acyl carrier protein: hmrB (SA2981_1190).
  Indoleglycerol phosphate <=> Indole. Indoleglycerol phosphate <=> Indole + D-Glyceraldehyde 3-phosphate (R02340, EC 4.2.1.20). Catalysed by tryptophan synthase alpha chain: trpA; tryptophan synthase beta chain: trpB.
  L-Methionine <=> S-Adenosyl-L-methionine. Orthophosphate + Diphosphate + S-Adenosyl-L-methionine <=> ATP + L-Methionine + H2O (R00177, EC 2.5.1.6). Catalysed by S-adenosylmethionine synthetase: metK (SA2981_1745).
  Acetyl-CoA + Oxaloacetate <=> Citrate. Citrate + CoA <=> Acetyl-CoA + H2O + Oxaloacetate (R00351, EC 2.3.3.5). Catalysed by 2-methylcitrate synthase: citZ (SA2981_1654).
  Citrate <=> cis-Aconitate. Citrate <=> cis-Aconitate + H2O (R01325, EC 4.2.1.3). Catalysed by aconitate hydratase A / 2-methylisocitrate dehydratase: citB (SA2981_1304).
  cis-Aconitate <=> Isocitrate. Isocitrate <=> cis-Aconitate + H2O (R01900, EC 4.2.1.3). Catalysed by aconitate hydratase A / 2-methylisocitrate dehydratase: citB.
  Fe-coproporphyrin III <=> Heme. Fe-coproporphyrin III + 2 Hydrogen peroxide <=> Heme + 2 CO2 + 4 H2O (R11522, EC 1.3.98.5). Catalysed by hydrogen peroxide-dependent heme synthase: SA2981_0564.
  L-Arogenate <=> L-Phenylalanine. L-Arogenate <=> L-Phenylalanine + H2O + CO2 (R00691, EC 4.2.1.51). Catalysed by prephenate dehydratase: pheA.
  trans,trans-Farnesyl diphosphate <=> di-trans,poly-cis-Undecaprenyl diphosphate. trans,trans-Farnesyl diphosphate + 8 Isopentenyl diphosphate <=> di-trans,poly-cis-Undecaprenyl diphosphate + 8 Diphosphate (R06447, EC 2.5.1.31). Catalysed by undecaprenyl diphosphate synthase: uppS (SA2981_1218).
